A KEGG organism pathway
Organism: Neisseria dentiae (Prokaryotes > Bacteria > Betaproteobacteria > Neisseria)
Genes are placed on KEGG's reference pathway by orthology. The organism may not use every step.

## Reaction sequence 1
1. D-Fructose 6-phosphate => D-Glucosamine 6-phosphate. L-Glutamine + D-Fructose 6-phosphate <=> L-Glutamate + D-Glucosamine 6-phosphate (R00768, EC 2.6.1.16). Catalysed by glutamine---fructose-6-phosphate transaminase (isomerizing): glmS (H3L92_12100).
2. D-Glucosamine 6-phosphate => alpha-D-Glucosamine 1-phosphate. alpha-D-Glucosamine 1-phosphate <=> D-Glucosamine 6-phosphate (R02060, EC 5.4.2.10). Catalysed by phosphoglucosamine mutase: glmM (H3L92_02220).
3. alpha-D-Glucosamine 1-phosphate => N-Acetyl-alpha-D-glucosamine 1-phosphate. Acetyl-CoA + alpha-D-Glucosamine 1-phosphate <=> CoA + N-Acetyl-alpha-D-glucosamine 1-phosphate (R05332, EC 2.3.1.157). Catalysed by bifunctional UDP-N-acetylglucosamine pyrophosphorylase / glucosamine-1-phosphate N-acetyltransferase: glmU (H3L92_12105).
4. N-Acetyl-alpha-D-glucosamine 1-phosphate => UDP-N-acetyl-alpha-D-glucosamine. UTP + N-Acetyl-alpha-D-glucosamine 1-phosphate <=> Diphosphate + UDP-N-acetyl-alpha-D-glucosamine (R00416, EC 2.7.7.23). Catalysed by bifunctional UDP-N-acetylglucosamine pyrophosphorylase / glucosamine-1-phosphate N-acetyltransferase: glmU.
5. UDP-N-acetyl-alpha-D-glucosamine => UDP-N-acetyl-3-(1-carboxyvinyl)-D-glucosamine. Phosphoenolpyruvate + UDP-N-acetyl-alpha-D-glucosamine <=> UDP-N-acetyl-3-(1-carboxyvinyl)-D-glucosamine + Orthophosphate (R00660, EC 2.5.1.7). Catalysed by UDP-N-acetylglucosamine 1-carboxyvinyltransferase: murA (H3L92_11295).
6. UDP-N-acetyl-3-(1-carboxyvinyl)-D-glucosamine => UDP-N-acetylmuramate. UDP-N-acetylmuramate + NAD+ <=> UDP-N-acetyl-3-(1-carboxyvinyl)-D-glucosamine + NADH + H+ (R03191, EC 1.3.1.98). Catalysed by UDP-N-acetylmuramate dehydrogenase: murB (H3L92_05290). Alternatively: UDP-N-acetylmuramate + NADP+ <=> UDP-N-acetyl-3-(1-carboxyvinyl)-D-glucosamine + NADPH + H+ (R03192, EC 1.3.1.98). Catalysed by UDP-N-acetylmuramate dehydrogenase: murB.

## Reaction sequence 2
1. Sedoheptulose 7-phosphate <=> D-glycero-beta-D-manno-Heptose 7-phosphate (R05645, EC 5.3.1.28). Catalysed by D-sedoheptulose 7-phosphate isomerase: H3L92_12900.
2. D-glycero-beta-D-manno-Heptose 7-phosphate => D-glycero-beta-D-manno-Heptose 1,7-bisphosphate. ATP + D-glycero-beta-D-manno-Heptose 7-phosphate <=> ADP + D-glycero-beta-D-manno-Heptose 1,7-bisphosphate (R05646, EC 2.7.1.167). Catalysed by D-glycero-beta-D-manno-heptose-7-phosphate kinase: rfaE1 (H3L92_01755).
3. D-glycero-beta-D-manno-Heptose 1,7-bisphosphate => D-glycero-beta-D-manno-Heptose 1-phosphate. D-glycero-beta-D-manno-Heptose 1,7-bisphosphate + H2O <=> D-glycero-beta-D-manno-Heptose 1-phosphate + Orthophosphate (R05647, EC 3.1.3.82). Catalysed by D-glycero-D-manno-heptose 1,7-bisphosphate phosphatase: gmhB (H3L92_01465).
4. D-glycero-beta-D-manno-Heptose 1-phosphate => ADP-D-glycero-beta-D-manno-heptose. ATP + D-glycero-beta-D-manno-Heptose 1-phosphate <=> Diphosphate + ADP-D-glycero-beta-D-manno-heptose (R05644, EC 2.7.7.70). Catalysed by D-glycero-beta-D-manno-heptose 1-phosphate adenylyltransferase: rfaE2 (H3L92_12795).
5. ADP-D-glycero-beta-D-manno-heptose <=> ADP-L-glycero-beta-D-manno-heptose (R05176, EC 5.1.3.20). Catalysed by ADP-L-glycero-D-manno-heptose 6-epimerase: rfaD (H3L92_01770).

## Reaction sequence 3
1. D-Ribulose 5-phosphate => D-Arabinose 5-phosphate. D-Arabinose 5-phosphate <=> D-Ribulose 5-phosphate (R01530, EC 5.3.1.13). Catalysed by arabinose-5-phosphate isomerase: H3L92_08725.
2. D-Arabinose 5-phosphate => 3-Deoxy-D-manno-octulosonate 8-phosphate. 3-Deoxy-D-manno-octulosonate 8-phosphate + Orthophosphate <=> Phosphoenolpyruvate + D-Arabinose 5-phosphate + H2O (R03254, EC 2.5.1.55). Catalysed by 2-dehydro-3-deoxyphosphooctonate aldolase (KDO 8-P synthase): kdsA (H3L92_08640).
3. 3-Deoxy-D-manno-octulosonate 8-phosphate => 3-Deoxy-D-manno-octulosonate. 3-Deoxy-D-manno-octulosonate 8-phosphate + H2O <=> 3-Deoxy-D-manno-octulosonate + Orthophosphate (R03350, EC 3.1.3.45). Catalysed by 3-deoxy-D-manno-octulosonate 8-phosphate phosphatase (KDO 8-P phosphatase): H3L92_08710.
4. 3-Deoxy-D-manno-octulosonate => CMP-3-deoxy-D-manno-octulosonate. CTP + 3-Deoxy-D-manno-octulosonate <=> Diphosphate + CMP-3-deoxy-D-manno-octulosonate (R03351, EC 2.7.7.38). Catalysed by 3-deoxy-manno-octulosonate cytidylyltransferase (CMP-KDO synthetase): kdsB (H3L92_06050).

## Reaction sequence 4
1. D-Glucose 1-phosphate => dTDP-glucose. dTTP + D-Glucose 1-phosphate <=> Diphosphate + dTDP-glucose (R02328, EC 2.7.7.24). Catalysed by glucose-1-phosphate thymidylyltransferase: rfbA (H3L92_01195).
2. dTDP-glucose => dTDP-4-oxo-6-deoxy-D-glucose. dTDP-glucose <=> dTDP-4-oxo-6-deoxy-D-glucose + H2O (R06513, EC 4.2.1.46). Catalysed by dTDP-glucose 4,6-dehydratase: rfbB (H3L92_01200).
3. dTDP-4-oxo-6-deoxy-D-glucose <=> dTDP-4-dehydro-beta-L-rhamnose (R06514, EC 5.1.3.13). Catalysed by dTDP-4-dehydrorhamnose 3,5-epimerase: rfbC (H3L92_01190).
4. dTDP-4-dehydro-beta-L-rhamnose => dTDP-L-rhamnose. dTDP-L-rhamnose + NADP+ <=> dTDP-4-dehydro-beta-L-rhamnose + NADPH + H+ (R02777, EC 1.1.1.133). Catalysed by dTDP-4-dehydrorhamnose reductase: rfbD (H3L92_01185).

## Reaction sequence 5
1. 1,6-Anhydro-N-acetyl-beta-muramate => N-Acetylmuramic acid 6-phosphate. ATP + 1,6-Anhydro-N-acetyl-beta-muramate + H2O <=> ADP + N-Acetylmuramic acid 6-phosphate (R12755, EC 2.7.1.170). Catalysed by anhydro-N-acetylmuramic acid kinase: H3L92_09060.
2. N-Acetylmuramic acid 6-phosphate => N-Acetylmuramate. N-Acetylmuramic acid 6-phosphate + H2O <=> N-Acetylmuramate + Orthophosphate (R11785, EC 3.1.3.105). Catalysed by N-acetyl-D-muramate 6-phosphate phosphatase: H3L92_02615.
3. N-Acetylmuramate => N-Acetylmuramic acid alpha-1-phosphate. N-Acetylmuramate + ATP <=> N-Acetylmuramic acid alpha-1-phosphate + ADP (R11024, EC 2.7.1.221). Catalysed by N-acetylmuramate 1-kinase: H3L92_06150.
4. N-Acetylmuramic acid alpha-1-phosphate => UDP-N-acetylmuramate. N-Acetylmuramic acid alpha-1-phosphate + UTP <=> UDP-N-acetylmuramate + Diphosphate (R11025, EC 2.7.7.99). Catalysed by N-acetyl-alpha-D-muramate 1-phosphate uridylyltransferase: H3L92_10450.

## Reaction sequence 6
1. alpha-D-Glucose => alpha-D-Glucose 6-phosphate. ATP + alpha-D-Glucose <=> ADP + alpha-D-Glucose 6-phosphate (R01786, EC 2.7.1.2). Catalysed by glucokinase: H3L92_03685.
2. alpha-D-Glucose 6-phosphate => D-Glucose 1-phosphate. D-Glucose 1-phosphate <=> alpha-D-Glucose 6-phosphate (R00959, EC 5.4.2.2). Catalysed by phosphomannomutase / phosphoglucomutase: H3L92_05210.
3. D-Glucose 1-phosphate => UDP-glucose. UTP + D-Glucose 1-phosphate <=> Diphosphate + UDP-glucose (R00289, EC 2.7.7.9). Catalysed by UTP--glucose-1-phosphate uridylyltransferase: galU (H3L92_02050).

## Reaction sequence 7
1. UDP-N-acetyl-alpha-D-glucosamine <=> UDP-N-acetyl-D-mannosamine (R00420, EC 5.1.3.14). Catalysed by UDP-N-acetylglucosamine 2-epimerase (non-hydrolysing): wecB (H3L92_01105).
2. UDP-N-acetyl-D-mannosamine => UDP-N-acetyl-D-mannosaminouronate. UDP-N-acetyl-D-mannosamine + 2 NAD+ + H2O <=> UDP-N-acetyl-D-mannosaminouronate + 2 NADH + 2 H+ (R03317, EC 1.1.1.336). Catalysed by UDP-N-acetyl-D-mannosaminuronic acid dehydrogenase: wecC (H3L92_01100).

## Reaction sequence 8 (genes listed for only part of it)
1. UDP-N-acetyl-alpha-D-glucosamine => UDP-N-acetyl-2-amino-2-deoxy-D-glucuronate. UDP-N-acetyl-alpha-D-glucosamine + 2 NAD+ + H2O <=> UDP-N-acetyl-2-amino-2-deoxy-D-glucuronate + 2 NADH + 2 H+ (R00421, EC 1.1.1.136). Catalysed by UDP-N-acetyl-D-glucosamine dehydrogenase: H3L92_00310.
2. UDP-N-acetyl-2-amino-2-deoxy-D-glucuronate => UDP-2-acetamido-2-deoxy-alpha-D-ribo-hex-3-uluronate. UDP-N-acetyl-2-amino-2-deoxy-D-glucuronate + NAD+ <=> UDP-2-acetamido-2-deoxy-alpha-D-ribo-hex-3-uluronate + NADH + H+ (R10140, EC 1.1.1.335). Catalysed by UDP-N-acetyl-2-amino-2-deoxyglucuronate dehydrogenase: H3L92_00305.
3. UDP-2-acetamido-2-deoxy-alpha-D-ribo-hex-3-uluronate => UDP-2-acetamido-3-amino-2,3-dideoxy-alpha-D-glucuronate. UDP-2-acetamido-2-deoxy-alpha-D-ribo-hex-3-uluronate + L-Glutamate <=> UDP-2-acetamido-3-amino-2,3-dideoxy-alpha-D-glucuronate + 2-Oxoglutarate (R10141, EC 2.6.1.98). Catalysed by UDP-2-acetamido-2-deoxy-ribo-hexuluronate aminotransferase: H3L92_00290.
4. UDP-2-acetamido-3-amino-2,3-dideoxy-alpha-D-glucuronate => UDP-2,3-diacetamido-2,3-dideoxy-alpha-D-glucuronate. Acetyl-CoA + UDP-2-acetamido-3-amino-2,3-dideoxy-alpha-D-glucuronate <=> CoA + UDP-2,3-diacetamido-2,3-dideoxy-alpha-D-glucuronate (R10100, EC 2.3.1.201). Catalysed by UDP-2-acetamido-3-amino-2,3-dideoxy-glucuronate N-acetyltransferase: H3L92_00295.
5. UDP-2,3-diacetamido-2,3-dideoxy-alpha-D-glucuronate => UDP-2,3-diacetamido-2,3-dideoxy-alpha-D-mannuronate. Reaction R09600. No gene is listed for this step.

## Reaction sequence 9 (genes listed for only part of it)
1. Sedoheptulose 7-phosphate <=> D-glycero-alpha-D-manno-Heptose 7-phosphate (R09769, EC 5.3.1.28). Catalysed by D-sedoheptulose 7-phosphate isomerase: H3L92_12900.
2. D-glycero-alpha-D-manno-Heptose 7-phosphate => D-glycero-alpha-D-manno-Heptose 1,7-bisphosphate. Reaction R09770. No gene is listed for this step.
3. D-glycero-alpha-D-manno-Heptose 1,7-bisphosphate => D-glycero-alpha-D-manno-Heptose 1-phosphate. D-glycero-alpha-D-manno-Heptose 1,7-bisphosphate + H2O <=> D-glycero-alpha-D-manno-Heptose 1-phosphate + Orthophosphate (R09771, EC 3.1.3.83). Catalysed by D-glycero-D-manno-heptose 1,7-bisphosphate phosphatase: gmhB.
4. D-glycero-alpha-D-manno-Heptose 1-phosphate => GDP-D-glycero-alpha-D-manno-heptose. Reaction R09772. No gene is listed for this step.

## Further reactions
UDP-N-acetyl-alpha-D-glucosamine => UDP-2-acetamido-4-dehydro-2,6-dideoxyglucose. UDP-N-acetyl-alpha-D-glucosamine <=> UDP-2-acetamido-4-dehydro-2,6-dideoxyglucose + H2O (R10266, EC 4.2.1.135). Catalysed by UDP-N-acetylglucosamine 4,6-dehydratase: H3L92_00235.
CDP-4-dehydro-6-deoxy-D-glucose => CDP-4-dehydro-3,6-dideoxy-D-glucose. CDP-4-dehydro-3,6-dideoxy-D-glucose + NAD+ + H2O <=> CDP-4-dehydro-6-deoxy-D-glucose + NADH + H+ (R03391, EC 1.17.1.1). Catalysed by CDP-4-dehydro-6-deoxyglucose reductase, E3: H3L92_05185.
CDP-4-dehydro-6-deoxy-D-glucose => CDP-4-dehydro-3,6-dideoxy-D-glucose. CDP-4-dehydro-3,6-dideoxy-D-glucose + NADP+ + H2O <=> CDP-4-dehydro-6-deoxy-D-glucose + NADPH + H+ (R03392, EC 1.17.1.1). Catalysed by CDP-4-dehydro-6-deoxyglucose reductase, E3: H3L92_05185.
D-Mannose 6-phosphate <=> D-Mannose 1-phosphate (R01818, EC 5.4.2.8). Catalysed by phosphomannomutase / phosphoglucomutase: H3L92_05210.
D-Glucose 1-phosphate => ADP-glucose. ATP + D-Glucose 1-phosphate <=> Diphosphate + ADP-glucose (R00948, EC 2.7.7.27). Catalysed by glucose-1-phosphate adenylyltransferase: glgC (H3L92_02325).
alpha-D-Glucose 6-phosphate <=> D-Fructose 6-phosphate (R13199, EC 5.3.1.9). Catalysed by glucose-6-phosphate isomerase: pgi (H3L92_03675), pgi (H3L92_08520).
N-Acetyl-D-glucosamine => N-Acetyl-alpha-D-glucosamine 1-phosphate. N-Acetyl-D-glucosamine + ATP <=> N-Acetyl-alpha-D-glucosamine 1-phosphate + ADP (R08968, EC 2.7.1.162, 2.7.1.-). Catalysed by N-acetylmuramate 1-kinase: H3L92_06150.
D-Fructose => D-Fructose 6-phosphate. ATP + D-Fructose <=> ADP + D-Fructose 6-phosphate (R00760, EC 2.7.1.4). Catalysed by fructokinase: H3L92_07205.

Name of this pathway: Biosynthesis of nucleotide sugars - Neisseria dentiae
KEGG pathway ndn01250
Class: Pathway map

## Modules complete in this genome
CMP-KDO biosynthesis, ribulose-5P => CMP-KDO (M00063)
ADP-LDmanHep biosynthesis, sedoheptulose-7P => ADP-LDmanHep (M00064)
UDP-Glc biosynthesis, Glc => UDP-Glc (M00549)
dTDP-L-Rha biosynthesis, Glc-1P => dTDP-L-Rha (M00793)
UDP-GlcNAc biosynthesis, prokaryotes, Fru-6P => UDP-GlcNAc (M00909)
UDP-MurNAc biosynthesis, Fru-6P => UDP-MurNAc (M00995)
UDP-ManNAcA biosynthesis, UDP-GlcNAc => UDP-ManNAcA (M01014)
UDP-MurNAc biosynthesis, anhMurNAc => UDP-MurNAc (M00996)
